Cardiolipin Biosynthesis CL(18:2(9Z,12Z)/20:3(11Z,14Z,17Z)/20:2(11Z,14Z)/22:5(4Z,7Z,10Z,13Z,16Z)) (PW338123)

Organism: Mus musculus
Category: Metabolic
Propagated by homology from PW249895

Summary
Cardiolipin (CL) is an important component of the inner mitochondrial membrane where it constitutes about 20% of the total lipid composition. It is essential for the optimal function of numerous enzymes that are involved in mitochondrial energy metabolism (Wikipedia). Cardiolipin biosynthesis occurs mainly in the mitochondria, but there also exists an alternative synthesis route for CDP-diacylglycerol that takes place in the endoplasmic reticulum. This second route may supplement this pathway. All membrane-localized enzymes are coloured dark green in the image. First, dihydroxyacetone phosphate (or glycerone phosphate) from glycolysis is used by the cytosolic enzyme glycerol-3-phosphate dehydrogenase [NAD(+)] to synthesize sn-glycerol 3-phosphate. Second, the mitochondrial outer membrane enzyme glycerol-3-phosphate acyltransferase esterifies an acyl-group to the sn-1 position of sn-glycerol 3-phosphate to form 1-acyl-sn-glycerol 3-phosphate (lysophosphatidic acid or LPA). Third, the enzyme 1-acyl-sn-glycerol-3-phosphate acyltransferase converts LPA into phosphatidic acid (PA or 1,2-diacyl-sn-glycerol 3-phosphate) by esterifying an acyl-group to the sn-2 position of the glycerol backbone. PA is then transferred to the inner mitochondrial membrane to continue cardiolipin synthesis. Fourth, magnesium-dependent phosphatidate cytidylyltransferase catalyzes the conversion of PA into CDP-diacylglycerol. Fifth, CDP-diacylglycerol--glycerol-3-phosphate 3-phosphatidyltransferase synthesizes phosphatidylglycerophosphate (PGP). Sixth, phosphatidylglycerophosphatase and protein-tyrosine phosphatase dephosphorylates PGP to form phosphatidylglycerol (PG). Last, cardiolipin synthase catalyzes the synthesis of cardiolipin by transferring a phosphatidyl group from a second CDP-diacylglycerol to PG. It requires a divalent metal cation cofactor.

Proteins
Glycerol-3-phosphate dehydrogenase [NAD(+)], cytoplasmic (Gpd1, P13707); Glycerol-3-phosphate dehydrogenase [NAD(+)], cytoplasmic (Gpd1, Q5DTS5); 1-Acyl-sn-glycerol-3-phosphate acyltransferase epsilon (Agpat5, Q9D1E8); 1-acyl-sn-glycerol-3-phosphate acyltransferase epsilon (Agpat5, Q8CGN6); Phosphatidate cytidylyltransferase 2 (Cds2, Q99L43); Phosphatidate cytidylyltransferase 2 (Cds2, Q6NSU1); CDP-diacylglycerol--glycerol-3-phosphate 3-phosphatidyltransferase, mitochondrial (Pgs1, Q8BHF7); CDP-diacylglycerol--glycerol-3-phosphate 3-phosphatidyltransferase, mitochondrial (Pgs1, Q8R4R7); Phosphatidylglycerophosphatase and protein-tyrosine phosphatase 1 (Ptpmt1, Q66GT5); Phosphatidylglycerophosphatase and protein-tyrosine phosphatase 1 (Ptpmt1, Q9D622); Glycerol-3-phosphate acyltransferase; Cardiolipin synthase

Genes in the diagram
Gpam, Crls1

Metabolites
Coenzyme A; Cytidine monophosphate; Cytidine triphosphate; Dihydroxyacetone phosphate; Eicosatrienoyl-CoA; Glycerol 3-phosphate; Hydrogen Ion; Linoleoyl-CoA; LysoPA(18:2(9Z,12Z)/0:0); NAD; NADH; PG(16:0/16:0); Phosphate; Pyrophosphate; Water

Reactions among these elements
1. Dihydroxyacetone phosphate + NADH => Glycerol 3-phosphate + NAD; catalysed by Glycerol-3-phosphate dehydrogenase [NAD(+)], cytoplasmic (Gpd1)
2. Linoleoyl-CoA + Glycerol 3-phosphate => Coenzyme A + LysoPA(18:2(9Z,12Z)/0:0); catalysed by Glycerol-3-phosphate acyltransferase (Gpam), glycerol-3-phosphate acyltransferase